One subsystem of Phenylobacterium-zucineum (paromita98/RECONSTRUCTION-OF-GENOME-SCALE-METABOLIC-MODEL), a genome-scale metabolic model of Phenylobacterium zucineum: 8 reactions and 10 genes.

1. L-tyrosine carboxy-lyase (tyramine-forming), EC 4.1.1.28, 4.1.1.25
   H+ + L-Tyrosine -> CO2 + Tyramine  (cytosol)
   Genes: NC_011144_1_765950_764532
   KEGG R00736; MetaNetX MNXR104990

2. 4-Coumarate:CoA ligase (AMP-forming), EC 6.2.1.12
   ATP + CoA + 4-Coumarate -> H+ + AMP + PPi + 4-Coumaroyl-CoA  (cytosol)
   Genes: NC_011144_1_1290457_1292223 or NC_011144_1_2892896_2891127 or NC_011144_1_2937175_2938998 or NC_011144_1_604156_602423
   KEGG R01616; MetaNetX MNXR94998

3. Caffeate:CoA ligase (AMP-forming), EC 6.2.1.12
   ATP + CoA + Caffeate -> H+ + AMP + PPi + Caffeoyl-CoA  (cytosol)
   Genes: NC_011144_1_1290457_1292223 or NC_011144_1_2892896_2891127 or NC_011144_1_2937175_2938998 or NC_011144_1_604156_602423
   KEGG R01943; MetaNetX MNXR96446

4. 3,4-Dihydroxy-L-phenylalanine carboxy-lyase, EC 4.1.1.28, 4.1.1.25
   H+ + L-Dopa -> CO2 + Dopamine  (cytosol)
   Genes: NC_011144_1_765950_764532
   KEGG R02080; MetaNetX MNXR107302

5. Ferulate:CoA ligase (AMP-forming), EC 6.2.1.12
   ATP + CoA + Ferulate -> H+ + AMP + PPi + Feruloyl-CoA  (cytosol)
   Genes: NC_011144_1_1290457_1292223 or NC_011144_1_1326487_1327887 or NC_011144_1_1526219_1527736 or NC_011144_1_2136872_2138410 or NC_011144_1_2881995_2880433 or NC_011144_1_2892896_2891127 or NC_011144_1_2937175_2938998 or NC_011144_1_3738622_3737087 or NC_011144_1_604156_602423
   KEGG R02194; MetaNetX MNXR99582

6. Sinapate:CoA ligase (AMP-forming), EC 6.2.1.12
   ATP + CoA + Sinapate -> H+ + AMP + PPi + Sinapoyl-CoA  (cytosol)
   Genes: NC_011144_1_1290457_1292223 or NC_011144_1_2892896_2891127 or NC_011144_1_2937175_2938998 or NC_011144_1_604156_602423
   KEGG R02221; MetaNetX MNXR107386

7. trans-Cinnamate:CoA ligase (AMP-forming), EC 6.2.1.12
   ATP + CoA + (E)-Cinnamate -> H+ + AMP + PPi + Cinnamoyl-CoA  (cytosol)
   Genes: NC_011144_1_1290457_1292223 or NC_011144_1_2892896_2891127 or NC_011144_1_2937175_2938998 or NC_011144_1_604156_602423
   KEGG R02255; MetaNetX MNXR107411

8. 4-coumarate:CoA ligase (AMP-forming), EC 6.2.1.12
   ATP + CoA + 5-Hydroxyferulate -> AMP + PPi + 5-Hydroxyferuloyl-CoA  (cytosol)
   Genes: NC_011144_1_1290457_1292223 or NC_011144_1_2892896_2891127 or NC_011144_1_2937175_2938998 or NC_011144_1_604156_602423
   KEGG R06583; MetaNetX MNXR110369

Genes: NC_011144_1_765950_764532, NC_011144_1_1290457_1292223, NC_011144_1_2892896_2891127, NC_011144_1_2937175_2938998, NC_011144_1_604156_602423, NC_011144_1_1326487_1327887, NC_011144_1_1526219_1527736, NC_011144_1_2136872_2138410, NC_011144_1_2881995_2880433, NC_011144_1_3738622_3737087

Subsystem: Amaryllidacea alkaloids biosynthesis